# Biosynthesis of nucleotide sugars - Candidatus Puniceispirillum marinum
KEGG pathway apb01250
Organism: Candidatus Puniceispirillum marinum (Prokaryotes > Bacteria > Alphaproteobacteria > Puniceispirillum)
The steps and any description are KEGG's general ones. This genome's genes are matched to them by orthology.
Only part of this genome's gene assignments is listed here.
Class: Pathway map

UDP-MurNAc biosynthesis, Fru-6P => UDP-MurNAc (module M00995, complete in this genome):
Step 1: D-Fructose 6-phosphate => D-Glucosamine 6-phosphate. L-Glutamine + D-Fructose 6-phosphate <=> L-Glutamate + D-Glucosamine 6-phosphate (R00768, EC 2.6.1.16). Catalysed by glutamine---fructose-6-phosphate transaminase (isomerizing): SAR116_0702.
Step 2: D-Glucosamine 6-phosphate => alpha-D-Glucosamine 1-phosphate. alpha-D-Glucosamine 1-phosphate <=> D-Glucosamine 6-phosphate (R02060, EC 5.4.2.10). Catalysed by phosphoglucosamine mutase: SAR116_2305.
Step 3: alpha-D-Glucosamine 1-phosphate => N-Acetyl-alpha-D-glucosamine 1-phosphate. Acetyl-CoA + alpha-D-Glucosamine 1-phosphate <=> CoA + N-Acetyl-alpha-D-glucosamine 1-phosphate (R05332, EC 2.3.1.157). Catalysed by bifunctional UDP-N-acetylglucosamine pyrophosphorylase / glucosamine-1-phosphate N-acetyltransferase: SAR116_0703.
Step 4: N-Acetyl-alpha-D-glucosamine 1-phosphate => UDP-N-acetyl-alpha-D-glucosamine. UTP + N-Acetyl-alpha-D-glucosamine 1-phosphate <=> Diphosphate + UDP-N-acetyl-alpha-D-glucosamine (R00416, EC 2.7.7.23). Catalysed by bifunctional UDP-N-acetylglucosamine pyrophosphorylase / glucosamine-1-phosphate N-acetyltransferase: SAR116_0703.
Step 5: UDP-N-acetyl-alpha-D-glucosamine => UDP-N-acetyl-3-(1-carboxyvinyl)-D-glucosamine. Phosphoenolpyruvate + UDP-N-acetyl-alpha-D-glucosamine <=> UDP-N-acetyl-3-(1-carboxyvinyl)-D-glucosamine + Orthophosphate (R00660, EC 2.5.1.7). Catalysed by UDP-N-acetylglucosamine 1-carboxyvinyltransferase: SAR116_1321.
Step 6: UDP-N-acetyl-3-(1-carboxyvinyl)-D-glucosamine => UDP-N-acetylmuramate. UDP-N-acetylmuramate + NAD+ <=> UDP-N-acetyl-3-(1-carboxyvinyl)-D-glucosamine + NADH + H+ (R03191, EC 1.3.1.98). Catalysed by UDP-N-acetylmuramate dehydrogenase: SAR116_2332. Alternatively: UDP-N-acetylmuramate + NADP+ <=> UDP-N-acetyl-3-(1-carboxyvinyl)-D-glucosamine + NADPH + H+ (R03192, EC 1.3.1.98). Catalysed by UDP-N-acetylmuramate dehydrogenase: SAR116_2332.

GDP-DDmanHep biosynthesis, sedoheptulose-7P => GDP-DDmanHep (module M01028, complete in this genome):
Step 1: Sedoheptulose 7-phosphate <=> D-glycero-alpha-D-manno-Heptose 7-phosphate (R09769, EC 5.3.1.28). Catalysed by D-sedoheptulose 7-phosphate isomerase: SAR116_1672.
Step 2: D-glycero-alpha-D-manno-Heptose 7-phosphate => D-glycero-alpha-D-manno-Heptose 1,7-bisphosphate. D-glycero-alpha-D-manno-Heptose 7-phosphate + ATP <=> D-glycero-alpha-D-manno-Heptose 1,7-bisphosphate + ADP (R09770, EC 2.7.1.168). Catalysed by D-glycero-alpha-D-manno-heptose-7-phosphate kinase: SAR116_0985.
Step 3: D-glycero-alpha-D-manno-Heptose 1,7-bisphosphate => D-glycero-alpha-D-manno-Heptose 1-phosphate. D-glycero-alpha-D-manno-Heptose 1,7-bisphosphate + H2O <=> D-glycero-alpha-D-manno-Heptose 1-phosphate + Orthophosphate (R09771, EC 3.1.3.83). Catalysed by D-glycero-D-manno-heptose 1,7-bisphosphate phosphatase: SAR116_1805.
Step 4: D-glycero-alpha-D-manno-Heptose 1-phosphate => GDP-D-glycero-alpha-D-manno-heptose. D-glycero-alpha-D-manno-Heptose 1-phosphate + GTP <=> GDP-D-glycero-alpha-D-manno-heptose + Diphosphate (R09772, EC 2.7.7.71). Catalysed by D-glycero-alpha-D-manno-heptose 1-phosphate guanylyltransferase: SAR116_0975.

GDP-Man biosynthesis, Fru-6P => GDP-Man (module M01000, complete in this genome):
Step 1: D-Fructose 6-phosphate <=> D-Mannose 6-phosphate. D-Mannose 6-phosphate <=> D-Fructose 6-phosphate (R00772, EC 5.3.1.8). Catalysed by mannose-1-phosphate guanylyltransferase / mannose-6-phosphate isomerase: SAR116_1966.
Step 2: D-Mannose 6-phosphate <=> D-Mannose 1-phosphate (R01818, EC 5.4.2.8). Catalysed by phosphomannomutase: SAR116_1670.
Step 3: D-Mannose 1-phosphate => GDP-mannose. GTP + D-Mannose 1-phosphate <=> Diphosphate + GDP-mannose (R00885, EC 2.7.7.13). Catalysed by mannose-1-phosphate guanylyltransferase / mannose-6-phosphate isomerase: SAR116_1966.

UDP-Gal biosynthesis, Gal => UDP-Gal (module M00554, complete in this genome):
Step 1: alpha-D-Galactose => alpha-D-Galactose 1-phosphate. ATP + alpha-D-Galactose <=> ADP + alpha-D-Galactose 1-phosphate (R01092, EC 2.7.1.6). Catalysed by galactokinase: SAR116_1193.
Step 2: alpha-D-Galactose 1-phosphate => UDP-alpha-D-galactose. UDP-glucose + alpha-D-Galactose 1-phosphate <=> D-Glucose 1-phosphate + UDP-alpha-D-galactose (R00955, EC 2.7.7.12). Catalysed by UDPglucose--hexose-1-phosphate uridylyltransferase: SAR116_1195.

GDP-L-Fuc biosynthesis, GDP-Man => GDP-L-Fuc (module M01016, complete in this genome):
Step 1: GDP-mannose => GDP-4-dehydro-6-deoxy-D-mannose. GDP-mannose <=> GDP-4-dehydro-6-deoxy-D-mannose + H2O (R00888, EC 4.2.1.47). Catalysed by GDPmannose 4,6-dehydratase: SAR116_1961.
Step 2: GDP-4-dehydro-6-deoxy-D-mannose => GDP-L-fucose. GDP-L-fucose + NADP+ <=> GDP-4-dehydro-6-deoxy-D-mannose + NADPH + H+ (R05692, EC 1.1.1.271). Catalysed by GDP-L-fucose synthase: SAR116_0989, SAR116_1960.

UDP-GlcA/GalA biosynthesis, UDP-Glc => UDP-GlcA => UDP-GalA (module M00999, complete in this genome):
Step 1: UDP-glucose => UDP-glucuronate. UDP-glucose + H2O + 2 NAD+ <=> UDP-glucuronate + 2 NADH + 2 H+ (R00286, EC 1.1.1.22). Catalysed by UDPglucose 6-dehydrogenase: SAR116_1673.
Step 2: UDP-glucuronate <=> UDP-D-galacturonate (R01385, EC 5.1.3.6). Catalysed by UDP-glucuronate 4-epimerase: SAR116_1941.

ADP-LDmanHep biosynthesis, sedoheptulose-7P => ADP-LDmanHep (module M00064, partly present):
Step 1: Sedoheptulose 7-phosphate <=> D-glycero-beta-D-manno-Heptose 7-phosphate (R05645, EC 5.3.1.28). Catalysed by D-sedoheptulose 7-phosphate isomerase: SAR116_1672.
Step 2: D-glycero-beta-D-manno-Heptose 7-phosphate => D-glycero-beta-D-manno-Heptose 1,7-bisphosphate. ATP + D-glycero-beta-D-manno-Heptose 7-phosphate <=> ADP + D-glycero-beta-D-manno-Heptose 1,7-bisphosphate (R05646, EC 2.7.1.167). Catalysed by D-beta-D-heptose 7-phosphate kinase / D-beta-D-heptose 1-phosphate adenosyltransferase: SAR116_0704.
Step 3: D-glycero-beta-D-manno-Heptose 1,7-bisphosphate => D-glycero-beta-D-manno-Heptose 1-phosphate. D-glycero-beta-D-manno-Heptose 1,7-bisphosphate + H2O <=> D-glycero-beta-D-manno-Heptose 1-phosphate + Orthophosphate (R05647, EC 3.1.3.82). Catalysed by D-glycero-D-manno-heptose 1,7-bisphosphate phosphatase: SAR116_1805.
Step 4: D-glycero-beta-D-manno-Heptose 1-phosphate => ADP-D-glycero-beta-D-manno-heptose. ATP + D-glycero-beta-D-manno-Heptose 1-phosphate <=> Diphosphate + ADP-D-glycero-beta-D-manno-heptose (R05644, EC 2.7.7.70). Catalysed by D-beta-D-heptose 7-phosphate kinase / D-beta-D-heptose 1-phosphate adenosyltransferase: SAR116_0704.
Step 5: ADP-D-glycero-beta-D-manno-heptose => ADP-L-glycero-beta-D-manno-heptose. Reaction R05176.

CDP-Abe biosynthesis, Glc-1P => CDP-Abe (module M01030, partly present):
Step 1: D-Glucose 1-phosphate => CDP-glucose. CTP + D-Glucose 1-phosphate <=> Diphosphate + CDP-glucose (R00956, EC 2.7.7.33). Catalysed by glucose-1-phosphate cytidylyltransferase: SAR116_0982.
Step 2: CDP-glucose => CDP-4-dehydro-6-deoxy-D-glucose. CDP-glucose <=> CDP-4-dehydro-6-deoxy-D-glucose + H2O (R02426, EC 4.2.1.45). Catalysed by CDP-glucose 4,6-dehydratase: SAR116_0981.
Step 3: CDP-4-dehydro-6-deoxy-D-glucose => CDP-4-dehydro-3,6-dideoxy-D-glucose. CDP-4-dehydro-3,6-dideoxy-D-glucose + NAD+ + H2O <=> CDP-4-dehydro-6-deoxy-D-glucose + NADH + H+ (R03391, EC 1.17.1.1). Catalysed by CDP-4-dehydro-6-deoxyglucose reductase, E1: SAR116_0980. Alternatively: CDP-4-dehydro-3,6-dideoxy-D-glucose + NADP+ + H2O <=> CDP-4-dehydro-6-deoxy-D-glucose + NADPH + H+ (R03392, EC 1.17.1.1). Catalysed by CDP-4-dehydro-6-deoxyglucose reductase, E1: SAR116_0980.
Step 4: CDP-4-dehydro-3,6-dideoxy-D-glucose => CDP-abequose. Reaction R08711.

CMP-KDO biosynthesis, ribulose-5P => CMP-KDO (module M00063, partly present):
Step 1: D-Ribulose 5-phosphate => D-Arabinose 5-phosphate. D-Arabinose 5-phosphate <=> D-Ribulose 5-phosphate (R01530, EC 5.3.1.13). Catalysed by arabinose-5-phosphate isomerase: SAR116_0027.
Step 2: D-Arabinose 5-phosphate => 3-Deoxy-D-manno-octulosonate 8-phosphate. 3-Deoxy-D-manno-octulosonate 8-phosphate + Orthophosphate <=> Phosphoenolpyruvate + D-Arabinose 5-phosphate + H2O (R03254, EC 2.5.1.55). Catalysed by 2-dehydro-3-deoxyphosphooctonate aldolase (KDO 8-P synthase): SAR116_0202.
Step 3: 3-Deoxy-D-manno-octulosonate 8-phosphate => 3-Deoxy-D-manno-octulosonate. Reaction R03350.
Step 4: 3-Deoxy-D-manno-octulosonate => CMP-3-deoxy-D-manno-octulosonate. CTP + 3-Deoxy-D-manno-octulosonate <=> Diphosphate + CMP-3-deoxy-D-manno-octulosonate (R03351, EC 2.7.7.38). Catalysed by 3-deoxy-manno-octulosonate cytidylyltransferase (CMP-KDO synthetase): SAR116_1487.

UDP-Glc biosynthesis, Glc => UDP-Glc (module M00549, partly present):
Step 1: alpha-D-Glucose => alpha-D-Glucose 6-phosphate. ATP + alpha-D-Glucose <=> ADP + alpha-D-Glucose 6-phosphate (R01786, EC 2.7.1.2). Catalysed by glucokinase: SAR116_1985.
Step 2: alpha-D-Glucose 6-phosphate => D-Glucose 1-phosphate. Reaction R00959.
Step 3: D-Glucose 1-phosphate => UDP-glucose. UTP + D-Glucose 1-phosphate <=> Diphosphate + UDP-glucose (R00289, EC 2.7.7.9). Catalysed by UTP--glucose-1-phosphate uridylyltransferase: SAR116_1671.

UDP-GalNAcA biosynthesis, UDP-GlcNAc => UDP-GalNAcA (module M01036, partly present):
Step 1: UDP-N-acetyl-alpha-D-glucosamine => UDP-N-acetyl-2-amino-2-deoxy-D-glucuronate. UDP-N-acetyl-alpha-D-glucosamine + 2 NAD+ + H2O <=> UDP-N-acetyl-2-amino-2-deoxy-D-glucuronate + 2 NADH + 2 H+ (R00421, EC 1.1.1.136). Catalysed by UDP-N-acetyl-D-glucosamine/UDP-N-acetyl-D-galactosamine dehydrogenase: SAR116_1952.
Step 2: UDP-N-acetyl-2-amino-2-deoxy-D-glucuronate <=> UDP-N-acetyl-D-galactosaminuronic acid. Reaction R08706.
Step 3: From the substrate of step 1: UDP-N-acetyl-alpha-D-glucosamine <=> UDP-N-acetyl-D-galactosamine. Reaction R00418.
Step 4: UDP-N-acetyl-D-galactosamine => UDP-N-acetyl-D-galactosaminuronic acid. UDP-N-acetyl-D-galactosamine + 2 NAD+ + H2O <=> UDP-N-acetyl-D-galactosaminuronic acid + 2 NADH + 2 H+ (R06894, EC 1.1.1.-). Catalysed by UDP-N-acetyl-D-glucosamine/UDP-N-acetyl-D-galactosamine dehydrogenase: SAR116_1952.

Further reactions:
  UDP-N-acetyl-alpha-D-glucosamine => UDP-2-acetamido-4-dehydro-2,6-dideoxyglucose. UDP-N-acetyl-alpha-D-glucosamine <=> UDP-2-acetamido-4-dehydro-2,6-dideoxyglucose + H2O (R10266, EC 4.2.1.135). Catalysed by UDP-N-acetylglucosamine 4,6-dehydratase: SAR116_1965.
  1,6-Anhydro-N-acetyl-beta-muramate => N-Acetylmuramic acid 6-phosphate. ATP + 1,6-Anhydro-N-acetyl-beta-muramate + H2O <=> ADP + N-Acetylmuramic acid 6-phosphate (R12755, EC 2.7.1.170). Catalysed by anhydro-N-acetylmuramic acid kinase: SAR116_2152.
  UDP-glucose <=> UDP-alpha-D-galactose (R00291, EC 5.1.3.2). Catalysed by UDP-glucose 4-epimerase: SAR116_1575.
  alpha-D-Glucose 6-phosphate <=> D-Fructose 6-phosphate (R13199, EC 5.3.1.9). Catalysed by glucose-6-phosphate isomerase: SAR116_2454.
  D-Fructose => D-Fructose 6-phosphate. ATP + D-Fructose <=> ADP + D-Fructose 6-phosphate (R00760, EC 2.7.1.4). Catalysed by fructokinase: SAR116_0620, SAR116_0973.

Modules complete in this genome:
  UDP-Gal biosynthesis, Gal => UDP-Gal (M00554)
  UDP-GlcNAc biosynthesis, prokaryotes, Fru-6P => UDP-GlcNAc (M00909)
  UDP-MurNAc biosynthesis, Fru-6P => UDP-MurNAc (M00995)
  GDP-L-Fuc biosynthesis, GDP-Man => GDP-L-Fuc (M01016)
  GDP-DDmanHep biosynthesis, sedoheptulose-7P => GDP-DDmanHep (M01028)
  UDP-GlcA/GalA biosynthesis, UDP-Glc => UDP-GlcA => UDP-GalA (M00999)
  GDP-Man biosynthesis, Fru-6P => GDP-Man (M01000)
